Pathway: Sulfur cycle - Desulfurivibrio alkaliphilus
KEGG pathway dak01320
Organism: Desulfurivibrio alkaliphilus (Prokaryotes > Bacteria > Thermodesulfobacteriota > Desulfurivibrio)
Genes are placed on KEGG's reference pathway by orthology. The organism may not use every step.
Class: Pathway map

Dissimilatory sulfate reduction, sulfate => H2S (module M00596, complete in this genome)
(1) Sulfate => Adenylyl sulfate. ATP + Sulfate <=> Diphosphate + Adenylyl sulfate (R00529, EC 2.7.7.4). Catalysed by sulfate adenylyltransferase: DaAHT2_0293.
(2) Adenylyl sulfate => Sulfite. AMP + Sulfite + FAD <=> Adenylyl sulfate + FADH2 (R08553, EC 1.8.99.2). Catalysed by adenylylsulfate reductase, subunit A: DaAHT2_1471; adenylylsulfate reductase, subunit B: DaAHT2_1472.
(3) Sulfite => Protein-trisulfide. Protein-trisulfide + NAD+ + 3 H2O <=> Protein dithiol + Sulfite + NADH + H+ (R00861, EC 1.8.1.22). Catalysed by dissimilatory sulfite reductase alpha subunit: DaAHT2_0296; dissimilatory sulfite reductase beta subunit: DaAHT2_0297.
(4) Protein-trisulfide => Hydrogen sulfide. Hydrogen sulfide + Protein dithiol + 2 p-Benzoquinone <=> Protein-trisulfide + 2 Hydroquinone (R13227, EC 1.8.5.10). Catalysed by [DsrC]-trisulfide reductase subunit M: DaAHT2_2298; [DsrC]-trisulfide reductase subunit K: DaAHT2_2299; [DsrC]-trisulfide reductase subunit J: DaAHT2_2300; [DsrC]-trisulfide reductase subunit O: DaAHT2_2301; [DsrC]-trisulfide reductase subunit P: DaAHT2_2302.

Further reactions
  Adenylyl sulfate => 3'-Phosphoadenylyl sulfate. ATP + Adenylyl sulfate <=> ADP + 3'-Phosphoadenylyl sulfate (R00509, EC 2.7.1.25). Catalysed by adenylylsulfate kinase: DaAHT2_1084, DaAHT2_1837.
  Hydrogen sulfide => L-Cysteine. O-Acetyl-L-serine + Hydrogen sulfide <=> L-Cysteine + Acetate (R00897, EC 2.5.1.47). Catalysed by cysteine synthase: DaAHT2_1398.

Modules complete in this genome
  Cysteine biosynthesis, serine => cysteine (M00021)
  Dissimilatory sulfate reduction, sulfate => H2S (M00596)
